AGORA2 Escherichia coli KTE215: Citric acid cycle
Organism: Escherichia coli KTE215
26 reactions and 46 genes.

1. aconitase (half-reaction A, Citrate hydro-lyase), EC 4.2.1.3
   Citrate ⇌ cis-Aconitate + H2O  (cytosol)
   Genes: A175_RS21630 or (A175_RS15690 and A175_RS15690)

2. aconitase (half-reaction B, Isocitrate hydro-lyase), EC 4.2.1.3
   cis-Aconitate + H2O ⇌ Isocitrate  (cytosol)
   Genes: A175_RS21630 or (A175_RS15690 and A175_RS15690)

3. isocitrate dehydrogenase NAD irreversible
   Isocitrate + NAD+ → 2-Oxoglutarate + CO2 + NADH  (cytosol)

4. 2-oxoglutarate dehydrogenase, EC 1.2.4.2
   2-Oxoglutarate + H+ + Thiamine diphosphate → 3-Carboxy-1-hydroxypropyl-ThPP + CO2  (cytosol)
   Genes: 1181761.3.300_13.peg or 1181761.3.4548_11.peg or 1181761.3.4549_12.peg or 1181761.3.4550_13.peg or 1181761.3.844_11.peg or 1181761.3.845_12.peg

5. 3-Carboxy-1-hydroxypropyl-ThPP:lipoamide, EC 1.2.4.2
   3-Carboxy-1-hydroxypropyl-ThPP + lipoamide ⇌ S-Succinyldihydrolipoamide + Thiamine diphosphate  (cytosol)
   Genes: 1181761.3.300_13.peg or 1181761.3.4548_11.peg or 1181761.3.4549_12.peg or 1181761.3.4550_13.peg or 1181761.3.844_11.peg or 1181761.3.845_12.peg

6. Isocitrate Dehydrogenase (NADP), EC 1.1.1.42
   Isocitrate + NADP+ → 2-Oxoglutarate + CO2 + NADPH  (cytosol)
   Genes: 1181761.3.1360_7.peg or 1181761.3.1423_7.peg

7. Isocitrate lyase, EC 4.1.3.1
   Isocitrate → glyoxylate + Succinate  (cytosol)
   Genes: 1181761.3.4500_41.peg

8. succinate dehydrogenase
   FAD + Succinate → FADH2 + Fumarate  (cytosol)

9. fumarate reductase, EC 1.3.99.1
   Fumarate + Menaquinol 8 → Menaquinone 8 + Succinate  (cytosol)
   Genes: 1181761.3.4671_26.peg or 1181761.3.4672_24.peg

10. Malate dehydrogenase (menaquinone 8 as acceptor), EC 1.1.5.4
   L-malate + Menaquinone 8 → Menaquinol 8 + Oxaloacetate  (cytosol)
   Genes: 1181761.3.2507_40.peg

11. Malate Dehydrogenase, EC 1.1.1.299, 1.1.1.37
   L-malate + NAD+ ⇌ H+ + NADH + Oxaloacetate  (cytosol)
   Genes: 1181761.3.3458_38.peg or 1181761.3.3680_38.peg or 1181761.3.4554_38.peg or 1181761.3.915_38.peg

12. ITP oxaloacetate carboxy lyase adding ITP phosphoenolpyruvate forming, irreversible
   ITP(3-) + Oxaloacetate → CO2 + IDP(3-) + Phosphoenolpyruvate  (cytosol)
   Genes: A175_RS03700

13. Oxaloacetate synthase, reversible, EC 2.3.3.1, 2.3.3.3, 4.1.3.7
   Citrate + CoA + H+ ⇌ Acetyl-CoA + H2O + Oxaloacetate  (cytosol)
   Genes: 1181761.3.838.peg

14. phosphoenolpyruvate carboxykinase, EC 4.1.1.49
   ATP + Oxaloacetate → ADP + CO2 + Phosphoenolpyruvate  (cytosol)
   Genes: A175_RS04905

15. succinate dehydrogenase (irreversible) (menaquinone8)
   Menaquinone 8 + Succinate → Fumarate + Menaquinol 8  (cytosol)
   Genes: 1181761.3.840_29.peg or 1181761.3.841_33.peg

16. fumarate reductase, EC 1.3.99.1
   2-Demethylmenaquinol 8 + Fumarate → 2-Demethylmenaquinone 8 + Succinate  (cytosol)
   Genes: 1181761.3.4671_26.peg or 1181761.3.4672_24.peg

17. succinate dehydrogenase (irreversible), EC 1.3.5.2
   Ubiquinone-8 + Succinate → Fumarate + Ubiquinol-8  (cytosol)
   Genes: 1181761.3.840_29.peg or 1181761.3.841_33.peg

18. fumarate reductase, EC 1.3.99.1
   Fumarate + Ubiquinol-8 → Ubiquinone-8 + Succinate  (cytosol)

19. succinyl-CoA synthetase (ADP-forming), EC 6.2.1.5
   ATP + CoA + Succinate ⇌ ADP + phosphate + Succinyl-CoA  (cytosol)
   Genes: 1181761.3.4551_21.peg or 1181761.3.4552_20.peg or 1181761.3.846_21.peg or 1181761.3.847_20.peg

20. succinyl-CoA:enzyme N6-(dihydrolipoyl)lysine S-succinyltransferase, irreversible
   dihydrolipoamide + Succinyl-CoA → S-Succinyldihydrolipoamide + CoA  (cytosol)
   Genes: 1181761.3.300_13.peg or 1181761.3.4548_11.peg or 1181761.3.4549_12.peg or 1181761.3.4550_13.peg or 1181761.3.844_11.peg or 1181761.3.845_12.peg

21. Fumarase, EC 4.2.1.2
   Fumarate + H2O ⇌ L-malate  (cytosol)
   Genes: 1181761.3.1811_36.peg or 1181761.3.1812_34.peg or 1181761.3.4638_35.peg or 1181761.3.4657_36.peg

22. (S)-Malate:FAD oxidoreductase, irreversible
   FAD + L-malate → FADH2 + Oxaloacetate  (cytosol)
   Genes: WP_000758048.1 or A175_RS11190

23. Malate dehydrogenase (ubiquinone 8 as acceptor), EC 1.1.5.4
   L-malate + Ubiquinone-8 → Oxaloacetate + Ubiquinol-8  (cytosol)
   Genes: 1181761.3.2507_40.peg

24. malic enzyme (NAD), EC 1.1.1.38
   L-malate + NAD+ → CO2 + NADH + Pyruvate  (cytosol)
   Genes: WP_000433464.1 or A175_RS14985

25. Citrate Lyase, EC 4.1.3.6
   Citrate → Acetate + Oxaloacetate  (cytosol)
   Genes: A175_RS19500 or A175_RS19505 or A175_RS19495

26. succinate dehyrdogenase, EC 1.3.99.1
   FADH2 + Ubiquinone-8 ⇌ FAD + Ubiquinol-8  (cytosol)
   Genes: ((A175_RS19040 or A175_RS00970) and (WP_000775540.1 or A175_RS19045 or A175_RS00715 or A175_RS00965)) or A175_RS19055 or A175_RS19050

Genes: 1181761.3.300_13.peg, 1181761.3.4548_11.peg, 1181761.3.4549_12.peg, 1181761.3.4550_13.peg, 1181761.3.844_11.peg, 1181761.3.845_12.peg, A175_RS21630, A175_RS15690, A175_RS19500, A175_RS19505, A175_RS19495, 1181761.3.4671_26.peg, 1181761.3.4672_24.peg, 1181761.3.1811_36.peg, 1181761.3.1812_34.peg, 1181761.3.4638_35.peg, 1181761.3.4657_36.peg, 1181761.3.1360_7.peg, 1181761.3.1423_7.peg, 1181761.3.4500_41.peg, WP_000758048.1, A175_RS11190, 1181761.3.3458_38.peg, 1181761.3.3680_38.peg, 1181761.3.4554_38.peg, 1181761.3.915_38.peg, 1181761.3.2507_40.peg, WP_000433464.1, A175_RS14985, A175_RS03700, 1181761.3.838.peg, A175_RS04905, A175_RS19040, A175_RS00970, WP_000775540.1, A175_RS19045, A175_RS00715, A175_RS00965, A175_RS19055, A175_RS19050, 1181761.3.840_29.peg, 1181761.3.841_33.peg, 1181761.3.4551_21.peg, 1181761.3.4552_20.peg, 1181761.3.846_21.peg, 1181761.3.847_20.peg